One subsystem of 1354.41 (emmamglass/Bacterial_Pathogens_GENRE_Database), a genome-scale metabolic model of Enterococcus hirae: 12 reactions and 15 genes.
The model file names no subsystems; reactions are grouped by the subsystem or pathway that their identifiers have in BiGG, VMH, KEGG or MetaCyc, so a group may be only a fragment of its pathway.
Identifiers like ebw:BWG_0239 are KEGG genes, often of other species, which seem to stand in for this genome's matching genes.

1. 2-oxopent-4-enoate hydratase, EC 4.2.1.80
   Oxopent-4-enoate + H2O <-> 4-Hydroxy-2-oxovalerate  (cytosol)
   Genes: ebw:BWG_0239

2. 2,3-Dehydroadipyl-Coa Hydratase, EC 4.2.1.17
   (3S)-3-Hydroxyadipyl-CoA <-> 5-Carboxy-2-pentenoyl-CoA + H2O  (cytosol)
   Genes: dex:HWD60_13890

3. 2-phenylacetamide amidohydrolase, EC 3.5.1.4
   2-Phenylacetamide + H2O + H+ <-> NH3 + PACT  (cytosol)
   Genes: lagg:B0E33_10030 or ehr:EHR_11765

4. Phenylacetate-Coa Ligase, EC 6.2.1.30
   PACT + ATP + CoA -> Phenylacetyl-CoA + PPi + AMP + 2 H+  (cytosol)
   Genes: dov:DSCO28_35770 or dwd:DSCW_47150 or dba:Dbac_1405

5. Phenylacetyl-Coa:Oxygen Oxidoreductase (1,2-Epoxidizing), EC 1.14.13.149
   NADPH + O2 + H+ + Phenylacetyl-CoA -> 2-(1,2-Epoxy-1,2-dihydrophenyl)acetyl-CoA + H2O + NADP  (cytosol)
   Genes: pof:GS400_12190

6. D-phenylalanine:(acceptor) oxidoreductase (deaminating), EC 1.4.99.1
   D-Phenylalanine + H2O + A <-> NH3 + Phenylpyruvate + AH2  (cytosol)
   Genes: lwi:UE46_06925

7. Phenylalanine Transaminase, EC 2.6.1.1, 2.6.1.5, 2.6.1.57
   L-Glutamate + Phenylpyruvate <-> 2-Oxoglutarate + L-Phenylalanine  (cytosol)
   Genes: nid:NPIRD3C_1728 or mdv:C5Q96_00430

8. Acetaldehyde Dehydrogenase (Acetylating), EC 1.2.1.10
   NAD + CoA + Acetaldehyde <-> NADH + Acetyl-CoA + H+  (cytosol)
   Genes: ehr:EHR_03695

9. trans-Cinnamate,NADH:oxygen oxidoreductase (2,3-hydroxylating), EC 1.14.12.19
   (E)-Cinnamate + NADH + O2 + H+ -> cis-3-(3-Carboxyethenyl)-3,5-cyclohexadiene-1,2-diol + NAD  (cytosol)
   Genes: bvr:BVIR_2618

10. 3-phenylpropanoate,NADH:oxygen oxidoreductase (2,3-hydroxylating), EC 1.14.12.19
   Phenylpropanoate + NADH + O2 + H+ -> cis-3-(3-carboxyethyl)-3,5-cyclohexadiene-1,2-diol + NAD  (cytosol)
   Genes: bvr:BVIR_2618

11. N-Benzoylglycine amidohydrolase, EC 3.5.1.32
   Hippurate + H2O <-> Glycine + Benzoate  (cytosol)
   Genes: ror:RORB6_12450

12. Caffeoyl-CoA O-methyltransferase, EC 2.1.1.104
   Caffeoyl-CoA + S-Adenosyl-L-methionine <-> Feruloyl-CoA + S-Adenosyl-homocysteine + H+  (cytosol)
   Genes: mhd:Marky_1547

Genes: dov:DSCO28_35770, dwd:DSCW_47150, dba:Dbac_1405, ebw:BWG_0239, dex:HWD60_13890, lagg:B0E33_10030, ehr:EHR_11765, lwi:UE46_06925, ehr:EHR_03695, bvr:BVIR_2618, nid:NPIRD3C_1728, mdv:C5Q96_00430, ror:RORB6_12450, pof:GS400_12190, mhd:Marky_1547

Subsystem: Phenylalanine metabolism